One subsystem of E. coli wt5h (JBEI/jqmm), a genome-scale metabolic model of Escherichia coli str. K-12 substr. MG1655: 5 reactions and 7 genes.

1. Glyoxalate carboligase, EC 4.1.1.47
   2 Glyoxylate + H => 2 Hydroxy 3 oxopropanoate + CO2  (cytosol)
   Genes: gcl

2. TRSAR
   2 Hydroxy 3 oxopropanoate + H + Nicotinamide adenine dinucleotide reduced => R Glycerate + NAD+  (cytosol)
   Genes: garR or glxR

3. Glycerate kinase, EC 2.7.1.31
   ATP + R Glycerate => 3 Phospho D glycerate + ADP + H  (cytosol)
   Genes: glxK or garK

4. Glycolate dehydrogenase (NAD), EC 1.1.1.26, 1.1.1.29, 1.1.1.79
   Glyoxylate + H + Nicotinamide adenine dinucleotide reduced => Glycolate + NAD+  (cytosol)
   Genes: ghrB or ghrA

5. Glycolate dehydrogenase (NADP), EC 1.1.1.79
   Glyoxylate + H + Nicotinamide adenine dinucleotide phosphate reduced => Glycolate + NADP+  (cytosol)
   Genes: ghrA or ghrB

Genes: gcl, glxK, garK, ghrB, ghrA, garR, glxR

Subsystem: Glyoxylate Metabolism